A KEGG organism pathway
Organism: Limnohabitans sp. 103DPR2 (Prokaryotes > Bacteria > Betaproteobacteria > Limnohabitans)
Derived from the reference map by orthology, which does not show that the pathway is active here.

## Reactions
L-Tyrosine <=> 3-(4-Hydroxyphenyl)pyruvate. L-Tyrosine + 2-Oxoglutarate <=> 3-(4-Hydroxyphenyl)pyruvate + L-Glutamate (R00734, EC 2.6.1.57, 2.6.1.9). Catalysed by histidinol-phosphate aminotransferase: hisC2 (L103DPR2_00736); aromatic-amino-acid transaminase: tyrB (L103DPR2_01587).
Prephenate => 3-(4-Hydroxyphenyl)pyruvate. Prephenate + NAD+ <=> 3-(4-Hydroxyphenyl)pyruvate + CO2 + NADH + H+ (R01728, EC 1.3.1.12). Catalysed by prephenate dehydrogenase: tyrA (L103DPR2_01276).

The pathway described above: Novobiocin biosynthesis - Limnohabitans sp. 103DPR2
KEGG pathway lim00401
Class: Metabolism > Biosynthesis of other secondary metabolites
